One subsystem of Gut microbiome atlas model msp_0488, a genome-scale metabolic model of Acidaminococcus massiliensis (metagenomic species pangenome msp_0488): 16 reactions.
The model file names no subsystems; reactions are grouped by the subsystem or pathway that their identifiers have in BiGG, VMH, KEGG or MetaCyc, so a group may be only a fragment of its pathway.

1. Hexosaminidase, EC 3.2.1.52
   H2O + Chitobiose → 2 N-Acetyl-D-glucosamine  (cytosol)

2. D-Glucosamine 1-phosphate 1,6-phosphomutase, EC 5.4.2.10, 5.4.2.2
   D-Glucosamine1-phosphate ⇌ D-Glucosamine phosphate  (cytosol)

3. N-Acetylneuraminate 9-phosphate pyruvate-lyase, EC 2.5.1.56, 2.5.1.57
   H2O + Phosphoenolpyruvate + N-Acetylmannosamine 6-phosphate → Phosphate + H+ + N-Acetylneuraminate 9-phosphate  (cytosol)

4. UDP-2-acetamido-4-amino-2,4,6-trideoxyglucose:2-oxoglutarate, EC 2.6.1.34
   2-Oxoglutarate + UDP-2-acetamido-4-amino-2,4,6-trideoxyglucose → L-Glutamate + UDP-2-acetamido-4-dehydro-2,6-dideoxyglucose  (cytosol)

5. Acetyl-CoA:D-glucosamine-1-phosphate N-acetyltransferase, EC 2.3.1.157, 2.3.1.4
   Acetyl-CoA + D-Glucosamine1-phosphate → CoA + H+ + N-Acetyl-D-glucosamine1-phosphate  (cytosol)

6. UTP:N-acetyl-alpha-D-glucosamine-1-phosphate uridylyltransferase, EC 2.7.7.23
   UTP + N-Acetyl-D-glucosamine1-phosphate ⇌ PPi + UDP-N-acetylglucosamine  (cytosol)

7. UDP-N-acetyl-D-glucosamine 2-epimerase, EC 5.1.3.14
   UDP-N-acetylglucosamine ⇌ UDP-N-acetyl-D-mannosamine  (cytosol)

8. rxn01953, EC 3.1.4.-, 5.1.3.14
   H2O + UDP-N-acetyl-D-mannosamine → UDP + N-Acetyl-D-mannosamine  (cytosol)

9. N-Acetylneuraminate pyruvate-lyase (pyruvate-phosphorylating), EC 2.5.1.56, 4.1.3.19
   H2O + Phosphoenolpyruvate + N-Acetyl-D-mannosamine → Phosphate + H+ + Neu5Ac  (cytosol)

10. UDP-N-acetyl-D-mannosamine:NAD+ 1-oxidoreductase, EC 1.1.1.-
   H2O + 2 NAD + UDP-N-acetyl-D-mannosamine → 2 NADH + 3 H+ + UDP-N-acetyl-D-mannosaminouronate  (cytosol)

11. Phosphoenolpyruvate:UDP-N-acetyl-D-glucosamine, EC 2.5.1.7
   UDP-N-acetylglucosamine + Phosphoenolpyruvate ⇌ Phosphate + H+ + UDP-N-acetylglucosamine enolpyruvate  (cytosol)

12. UDP-N-acetylmuramate:NADP+ oxidoreductase, EC 1.1.1.158
   NADH + H+ + UDP-N-acetylglucosamine enolpyruvate → NAD + UDP-MurNAc  (cytosol)

13. UDP-N-acetylmuramate:NADP+ oxidoreductase, EC 1.1.1.158
   NADPH + H+ + UDP-N-acetylglucosamine enolpyruvate → NADP + UDP-MurNAc  (cytosol)

14. Protein-N(pai)-phosphohistidine:sugar N(pai)-phosphotransferase, EC 2.7.1.69
   N-Acetylmuramate + Protein N-pros-phosphohistidine ⇌ Protein histidine + MurNAc 6-phosphate  (cytosol)

15. N-acetylmuramate 6-phosphate hydrolase, EC 4.2.1.126
   H2O + MurNAc 6-phosphate → D-Lactate + N-Acetyl-D-glucosamine 6-phosphate  (cytosol)

16. N-Acetyl-D-glucosamine-6-phosphate amidohydrolase, EC 3.5.1.25
   H2O + N-Acetyl-D-glucosamine 6-phosphate → Acetate + D-Glucosamine phosphate  (cytosol)

Subsystem: Amino sugar and nucleotide sugar metabolism